# Cardiolipin Biosynthesis CL(8:0/14:0/i-16:0/i-16:0) (SMP0310783)

Organism: Mus musculus
Category: Metabolite Pathway / Metabolic

## Description
Cardiolipin (CL) is an important component of the inner mitochondrial membrane where it constitutes about 20% of the total lipid composition. It is essential for the optimal function of numerous enzymes that are involved in mitochondrial energy metabolism (Wikipedia). Cardiolipin biosynthesis occurs mainly in the mitochondria, but there also exists an alternative synthesis route for CDP-diacylglycerol that takes place in the endoplasmic reticulum. This second route may supplement this pathway. All membrane-localized enzymes are coloured dark green in the image. First, dihydroxyacetone phosphate (or glycerone phosphate) from glycolysis is used by the cytosolic enzyme glycerol-3-phosphate dehydrogenase [NAD(+)] to synthesize sn-glycerol 3-phosphate. Second, the mitochondrial outer membrane enzyme glycerol-3-phosphate acyltransferase esterifies an acyl-group to the sn-1 position of sn-glycerol 3-phosphate to form 1-acyl-sn-glycerol 3-phosphate (lysophosphatidic acid or LPA). Third, the enzyme 1-acyl-sn-glycerol-3-phosphate acyltransferase converts LPA into phosphatidic acid (PA or 1,2-diacyl-sn-glycerol 3-phosphate) by esterifying an acyl-group to the sn-2 position of the glycerol backbone. PA is then transferred to the inner mitochondrial membrane to continue cardiolipin synthesis. Fourth, magnesium-dependent phosphatidate cytidylyltransferase catalyzes the conversion of PA into CDP-diacylglycerol. Fifth, CDP-diacylglycerol--glycerol-3-phosphate 3-phosphatidyltransferase synthesizes phosphatidylglycerophosphate (PGP). Sixth, phosphatidylglycerophosphatase and protein-tyrosine phosphatase dephosphorylates PGP to form phosphatidylglycerol (PG). Last, cardiolipin synthase catalyzes the synthesis of cardiolipin by transferring a phosphatidyl group from a second CDP-diacylglycerol to PG. It requires a divalent metal cation cofactor.

## References
PMID 3027100, PMID 3755721, PMID 3015943, PMID 1721057, PMID 16682971, PMID 16141072